E. coli iJR904 (bioasp/meneco-pp): Glutamate metabolism
Organism: an organism or community that the file does not name
4 reactions.
The model file names no subsystems; reactions are grouped by the subsystem or pathway that their identifiers have in BiGG, VMH, KEGG or MetaCyc, so a group may be only a fragment of its pathway.

1. Glutaminase, EC 1.4.1.13, 1.4.7.1, 3.5.1.2
   gln-L + H2O -> glu-L + Ammonium  (cytosol)

2. Glutamate dehydrogenase (NADP), EC 1.4.1.13, 1.4.1.3, 1.4.1.4
   glu-L + H2O + Nicotinamide adenine dinucleotide phosphate <-> H+ + 2-Oxoglutarate + Nicotinamide adenine dinucleotide phosphate - reduced + Ammonium  (cytosol)

3. Glutamate synthase (NADPH), EC 1.4.1.13
   2-Oxoglutarate + gln-L + H+ + Nicotinamide adenine dinucleotide phosphate - reduced -> Nicotinamide adenine dinucleotide phosphate + 2 glu-L  (cytosol)

4. Glutaminase, EC 1.4.1.13, 1.4.7.1, 3.5.1.2
   gln-L + H2O -> Ammonium + glu-L  (periplasm)